Alkane metabolism in Yarrowia lipolytica
Subsystem of v4.1.2 (Halion1/dFBA-Y.lipo), a genome-scale metabolic model of Yarrowia lipolytica. It holds 12 reactions and 13 genes.

1. alkane oxidase (C10)
   H+ + NADPH + oxygen + decane => H2O + NADP(+) + decanol  (cytoplasm)
   Genes: YALI0E25982g or YALI0B13816g
   Note: Manual curation from iYali4

2. long-chain alcohol dehydrogenase (C10)
   H2O + 2 NAD + decanol <=> 2 H+ + 2 NADH + decanal  (cytoplasm)
   Genes: YALI0F09603g or YALI0D25630g or YALI0E07787g or YALI0A16379g or YALI0E15818g or YALI0D02167g or YALI0A15147g or YALI0E07766g
   Note: Manual curation from iYali4

3. long-chain aldehyde dehydrogenase (C10), EC 1.2.1.48
   H2O + NAD + decanal => 2 H+ + NADH + decanoate  (cytoplasm)
   Genes: YALI0F09603g or YALI0D25630g or YALI0E07787g or YALI0A16379g or YALI0E15818g or YALI0D02167g or YALI0A15147g or YALI0E07766g
   Note: Manual curation from iYali4

4. long-chain aldehyde dehydrogenase (C16), EC 1.2.1.48
   H2O + NAD + decanal => 2 H+ + NADH + decanoate  (cytoplasm)
   Genes: YALI0F09603g or YALI0D25630g or YALI0E07787g or YALI0A16379g or YALI0E15818g or YALI0D02167g or YALI0A15147g or YALI0E07766g
   Note: Manual curation from iYali4

5. long-chain alcohol oxidase (C10), EC 1.1.3.20
   oxygen + decanol => hydrogen peroxide + decanal  (cytoplasm)
   Genes: YALI0B14014g
   Note: Manual curation from iYali4

6. alkane oxidase (C12)
   H+ + NADPH + oxygen + dodecane => H2O + NADP(+) + dodecanol  (cytoplasm)
   Genes: YALI0B01848g or YALI0B13816g
   Note: Manual curation from iYali4

7. long-chain alcohol dehydrogenase (C12)
   H2O + 2 NAD + dodecanol <=> 2 H+ + 2 NADH + dodecanal  (cytoplasm)
   Genes: YALI0F09603g or YALI0D25630g or YALI0E07787g or YALI0A16379g or YALI0E15818g or YALI0D02167g or YALI0A15147g or YALI0E07766g
   Note: Manual curation from iYali4

8. long-chain aldehyde dehydrogenase (C12), EC 1.2.1.48
   H2O + NAD + dodecanal => 2 H+ + NADH + decanoate  (cytoplasm)
   Genes: YALI0F09603g or YALI0D25630g or YALI0E07787g or YALI0A16379g or YALI0E15818g or YALI0D02167g or YALI0A15147g or YALI0E07766g
   Note: Manual curation from iYali4

9. long-chain alcohol oxidase (C12), EC 1.1.3.20
   oxygen + dodecanol => hydrogen peroxide + dodecanal  (cytoplasm)
   Genes: YALI0B14014g
   Note: Manual curation from iYali4

10. alkane oxidase (C16)
   H+ + NADPH + oxygen + hexadecane => H2O + NADP(+) + hexadecanol  (cytoplasm)
   Genes: YALI0B01848g or YALI0B13816g or YALI0F01320g
   Note: Manual curation from iYali4

11. long-chain alcohol dehydrogenase (C16)
   H2O + 2 NAD + hexadecanol <=> 2 H+ + 2 NADH + hexadecanal  (cytoplasm)
   Genes: YALI0F09603g or YALI0D25630g or YALI0E07787g or YALI0A16379g or YALI0E15818g or YALI0D02167g or YALI0A15147g or YALI0E07766g
   Note: Manual curation from iYali4

12. long-chain alcohol oxidase (C16), EC 1.1.3.20
   oxygen + hexadecanol => hydrogen peroxide + hexadecanal  (cytoplasm)
   Genes: YALI0B14014g
   Note: Manual curation from iYali4

Genes: YALI0E25982g, YALI0B13816g, YALI0F09603g, YALI0D25630g, YALI0E07787g, YALI0A16379g, YALI0E15818g, YALI0D02167g, YALI0A15147g, YALI0E07766g, YALI0B01848g, YALI0F01320g, YALI0B14014g